Naphthalene degradation in Halomonas campaniensis
Subsystem of KBase model GCF_000696485.1, a genome-scale metabolic model of Halomonas campaniensis. It holds 4 reactions and 2 genes.
The model file names no subsystems; reactions are grouped by the subsystem or pathway that their identifiers have in BiGG, VMH, KEGG or MetaCyc, so a group may be only a fragment of its pathway.

reaction | equation | compartment | EC | gene rule | PMID
rxn04713 | Succinyl-CoA + Naphthyl-2-methyl-succinic acid <=> Succinate + Naphthyl-2-methyl-succinyl-CoA | cytosol | 2.8.3.- | FF32_RS07400 | -
salicylate,NADH:oxygen oxidoreductase (1-hydroxylating,decarboxylating) | NADH + O2 + 2 H+ + 3-Methylsalicylate => H2O + NAD + CO2 + 3-Methylcatechol | cytosol | 1.14.13.1 | FF32_RS13540 | -
salicylate,NADH:oxygen oxidoreductase (1-hydroxylating,decarboxylating) | NADH + O2 + 2 H+ + m-Cresotic acid => H2O + NAD + CO2 + 4-Methylcatechol | cytosol | 1.14.13.1 | FF32_RS13540 | -
salicylate,NADH:oxygen oxidoreductase (1-hydroxylating,decarboxylating) | NADH + O2 + 2 H+ + 4-Hydroxymethylsalicylate => H2O + NAD + CO2 + 4-Hydroxymethylcatechol | cytosol | 1.14.13.1 | FF32_RS13540 | -